AGORA2 Pseudomonas mendocina NBRC 14162: Pentose phosphate pathway
Organism: Pseudomonas mendocina NBRC 14162
18 reactions and 17 genes.
Reactions are grouped by the subsystem they have in other AGORA2 strains.

1. Sedoheptulose 1,7-bisphosphate D-glyceraldehyde-3-phosphate-lyase, EC 4.1.2.13
   Sedoheptulose 1,7-bisphosphate <=> Dihydroxyacetone phosphate + D-Erythrose 4-phosphate  (cytoplasm)
   Genes: PME1_RS03450

2. Transaldolase, EC 2.2.1.2
   Glyceraldehyde 3-phosphate + Sedoheptulose 7-phosphate <=> D-Erythrose 4-phosphate + D-Fructose 6-phosphate  (cytoplasm)
   Genes: PME1_RS22840

3. Transketolase, EC 2.2.1.1
   D-Erythrose 4-phosphate + D-xylulose 5-phosphate(2-) <=> D-Fructose 6-phosphate + Glyceraldehyde 3-phosphate  (cytoplasm)
   Genes: PME1_RS03425 or PME1_RS09440 or PME1_RS09435

4. 2-dehydro-3-deoxy-D-gluconate-6-phosphate, EC 4.1.2.14
   2-Dehydro-3-deoxy-D-gluconate 6-phosphate <=> Glyceraldehyde 3-phosphate + Pyruvate  (cytoplasm)
   Genes: PME1_RS16415 and PME1_RS16415

5. Transketolase, EC 2.2.1.1
   alpha-D-Ribose 5-phosphate + D-xylulose 5-phosphate(2-) <=> Glyceraldehyde 3-phosphate + Sedoheptulose 7-phosphate  (cytoplasm)
   Genes: PME1_RS03425 or PME1_RS09440 or PME1_RS09435

6. beta-D-Glucose-6-phosphateNADP+ 1-oxoreductase, EC 1.1.1.49
   beta-D-glucose 6-phosphate + Nicotinamide adenine dinucleotide phosphate <=> 6-phospho-D-glucono-1,5-lactone + proton + Nicotinamide adenine dinucleotide phosphate - reduced  (cytoplasm)
   Genes: PME1_RS16405 or PME1_RS00380

7. Glucose 6-Phosphate Dehydrogenase, EC 1.1.1.363, 1.1.1.49
   D-Glucose 6-phosphate + Nicotinamide adenine dinucleotide phosphate <=> 6-phospho-D-glucono-1,5-lactone + proton + Nicotinamide adenine dinucleotide phosphate - reduced  (cytoplasm)
   Genes: PME1_RS00380 or PME1_RS16405

8. 6-Phosphogluconolactonase, EC 3.1.1.31
   6-phospho-D-glucono-1,5-lactone + Water => 6-Phospho-D-gluconate + proton  (cytoplasm)
   Genes: PME1_RS16410

9. 6-phosphogluconate dehydratase, EC 4.2.1.12
   6-Phospho-D-gluconate => 2-Dehydro-3-deoxy-D-gluconate 6-phosphate + Water  (cytoplasm)
   Genes: PME1_RS07605

10. Glucose dehydrogenase (ubiquinone-8 as acceptor), periplasmatic
   D-glucose [periplasm] + Water [periplasm] + Ubiquinone-8 [cytoplasm] => D-gluconate [periplasm] + proton [periplasm] + Ubiquinol-8 [cytoplasm]

11. beta-D-Glucose:NAD+ 1-oxoreductase, EC 1.1.1.47
   beta D-glucose + Nicotinamide adenine dinucleotide <=> Gluconolactone + proton + Nicotinamide adenine dinucleotide - reduced  (cytoplasm)
   Genes: PME1_RS09515

12. D-Glucono-1,5-lactone lactonohydrolase, EC 3.1.1.17
   Gluconolactone + Water <=> D-gluconate + proton  (cytoplasm)
   Genes: PME1_RS15365 or PME1_RS16275

13. gluconokinase, EC 2.7.1.12
   ATP + D-gluconate => 6-Phospho-D-gluconate + ADP + proton  (cytoplasm)
   Genes: PME1_RS11955

14. beta-D-Glucose:NADP+ 1-oxoreductase, EC 1.1.1.47
   beta D-glucose + Nicotinamide adenine dinucleotide phosphate <=> Gluconolactone + proton + Nicotinamide adenine dinucleotide phosphate - reduced  (cytoplasm)
   Genes: PME1_RS09515

15. Phosphoribosylpyrophosphate Synthetase, EC 2.7.6.1
   ATP + alpha-D-Ribose 5-phosphate <=> AMP + proton + 5-Phospho-alpha-D-ribose 1-diphosphate  (cytoplasm)
   Genes: PME1_RS06520

16. L-ribulokinase (L-ribulose), EC 2.7.1.16
   ATP + L-Ribulose => ADP + proton + L-Ribulose 5-phosphate  (cytoplasm)

17. Ribose-5-Phosphate Isomerase, EC 5.3.1.6
   alpha-D-Ribose 5-phosphate <=> D-ribulose 5-phosphate(2-)  (cytoplasm)
   Genes: PME1_RS18280

18. Ribulose 5-Phosphate 3-Epimerase, EC 5.1.3.1
   D-ribulose 5-phosphate(2-) <=> D-xylulose 5-phosphate(2-)  (cytoplasm)
   Genes: PME1_RS16935

Genes: PME1_RS16415, PME1_RS07605, PME1_RS03450, PME1_RS15365, PME1_RS16275, PME1_RS16405, PME1_RS00380, PME1_RS11955, PME1_RS09515, PME1_RS16410, PME1_RS06520, PME1_RS16935, PME1_RS18280, PME1_RS22840, PME1_RS03425, PME1_RS09440, PME1_RS09435